blankName (saracardoso/Metabolic_Models): genome-scale metabolic model of Homo sapiens
File 33_scrEXT014_Naive CD4 Tcells.xml.gz in the GitHub repository saracardoso/Metabolic_Models.

The model has 11894 reactions, 7131 metabolites and 3052 genes. Metabolites by compartment: cytosol 2708, extracellular 1599, mitochondria 817, endoplasmic reticulum 783, peroxisome 422, lysosome 395, Golgi apparatus 286, nucleus 120, inner mitochondria 1.

Subsystems (reactions, genes):
- Transport reactions: 4034, 586
- Exchange/demand reactions: 1497, 0
- Drug metabolism: 572, 55
- Fatty acid oxidation: 455, 65
- Peptide metabolism: 242, 0
- Bile acid biosynthesis: 230, 97
- Formation and hydrolysis of cholesterol esters: 173, 4
- Leukotriene metabolism: 169, 205
- Carnitine shuttle (endoplasmic reticular): 131, 7
- Xenobiotics metabolism: 122, 98
- Sphingolipid metabolism: 120, 134
- Nucleotide metabolism: 118, 159
- Arachidonic acid metabolism: 118, 107
- Carnitine shuttle (mitochondrial): 112, 8
- Phenylalanine, tyrosine and tryptophan biosynthesis: 106, 109
- Purine metabolism: 104, 138
- Glycerophospholipid metabolism: 94, 109
- Inositol phosphate metabolism: 87, 108
- N-glycan metabolism: 84, 69
- Keratan sulfate degradation: 76, 13
- Omega-3 fatty acid metabolism: 75, 53
- Glycerolipid metabolism: 74, 66
- Pyrimidine metabolism: 73, 75
- Steroid metabolism: 73, 92
- Fatty acid activation (cytosolic): 67, 17
- Arginine and proline metabolism: 65, 53
- Glycine, serine and threonine metabolism: 63, 50
- Retinol metabolism: 63, 99
- Fatty acid biosynthesis: 62, 22
- Acyl-CoA hydrolysis: 62, 8
- Estrogen metabolism: 62, 71
- Folate metabolism: 62, 18
- Prostaglandin biosynthesis: 61, 39
- Beta oxidation of even-chain fatty acids (mitochondrial): 59, 13
- Keratan sulfate biosynthesis: 59, 22
- Cholesterol metabolism: 57, 31
- Carnitine shuttle (cytosolic): 56, 3
- Fatty acid activation (endoplasmic reticular): 55, 11
- Tyrosine metabolism: 53, 40
- Miscellaneous: 53, 68
- Valine, leucine, and isoleucine metabolism: 52, 48
- Beta oxidation of even-chain fatty acids (peroxisomal): 50, 9
- Blood group biosynthesis: 49, 16
- Tricarboxylic acid cycle and glyoxylate/dicarboxylate metabolism: 47, 53
- Chondroitin / heparan sulfate biosynthesis: 45, 44
- Vitamin E metabolism: 45, 55
- Chondroitin sulfate degradation: 44, 17
- Glycolysis / Gluconeogenesis: 40, 81
- Cysteine and methionine metabolism: 40, 39
- Glycosphingolipid biosynthesis-lacto and neolacto series: 40, 25
- Omega-6 fatty acid metabolism: 39, 38
- Starch and sucrose metabolism: 38, 31
- Beta oxidation of unsaturated fatty acids (n-9) (peroxisomal): 38, 9
- Beta oxidation of odd-chain fatty acids (mitochondrial): 38, 12
- Alanine, aspartate and glutamate metabolism: 37, 37
- Lysine metabolism: 37, 46
- Protein degradation: 35, 21
- Pyruvate metabolism: 33, 47
- Bile acid recycling: 33, 16
- Amino sugar and nucleotide sugar metabolism: 32, 31
- Fatty acid biosynthesis (unsaturated): 32, 15
- Glycosphingolipid biosynthesis-ganglio series: 32, 24
- Nicotinate and nicotinamide metabolism: 32, 48
- Fatty acid biosynthesis (even-chain): 30, 6
- Eicosanoid metabolism: 30, 32
- Heparan sulfate degradation: 30, 13
- Pentose phosphate pathway: 29, 29
- Fatty acid biosynthesis (odd-chain): 29, 1
- Linoleate metabolism: 29, 61
- Androgen metabolism: 29, 23
- Glycosylphosphatidylinositol (GPI)-anchor biosynthesis: 29, 25
- Vitamin D metabolism: 28, 10
- Cholesterol biosynthesis 1 (Bloch pathway): 27, 21
- Biopterin metabolism: 27, 12
- Pool reactions: 25, 19
- Protein assembly: 24, 13
- Beta oxidation of poly-unsaturated fatty acids (mitochondrial): 22, 11
- Galactose metabolism: 21, 29
- Propanoate metabolism: 21, 45
- Acylglycerides metabolism: 21, 39
- Beta oxidation of phytanic acid (peroxisomal): 21, 24
- Beta oxidation of unsaturated fatty acids (n-9) (mitochondrial): 21, 14
- Glycosphingolipid metabolism: 21, 78
- Isolated: 21, 474
- Aminoacyl-tRNA biosynthesis: 20, 20
- Fatty acid elongation (even-chain): 20, 15
- O-glycan metabolism: 19, 33
- Beta oxidation of di-unsaturated fatty acids (n-6) (peroxisomal): 19, 11
- Beta oxidation of di-unsaturated fatty acids (n-6) (mitochondrial): 19, 16
- Pantothenate and CoA biosynthesis: 19, 15
- Porphyrin metabolism: 18, 18
- Fructose and mannose metabolism: 17, 27
- Glutathione metabolism: 17, 33
- Beta oxidation of unsaturated fatty acids (n-7) (mitochondrial): 17, 14
- Cholesterol biosynthesis 3 (Kandustch-Russell pathway): 16, 9
- Pentose and glucuronate interconversions: 15, 13
- Histidine metabolism: 15, 45
- Tryptophan metabolism: 14, 19
- Biotin metabolism: 14, 4
- Beta-alanine metabolism: 13, 19
- Beta oxidation of branched-chain fatty acids (mitochondrial): 13, 10
- Serotonin and melatonin biosynthesis: 13, 29
- Metabolism of other amino acids: 12, 9
- Fatty acid elongation (odd-chain): 12, 15
- Fatty acid desaturation (even-chain): 12, 6
- Dietary fiber binding: 12, 0
- Glucocorticoid biosynthesis: 11, 8
- Ascorbate and aldarate metabolism: 11, 8
- Vitamin B6 metabolism: 11, 8
- Oxidative phosphorylation: 10, 100
- ROS detoxification: 10, 4
- Terpenoid backbone biosynthesis: 10, 8
- Glycosphingolipid biosynthesis-globo series: 10, 13
- Ubiquinone synthesis: 10, 3
- Artificial reactions: 9, 0
- Protein modification: 8, 205
- Sulfur metabolism: 8, 7
- C5-branched dibasic acid metabolism: 8, 3
- Carnitine shuttle (peroxisomal): 8, 7
- Beta oxidation of unsaturated fatty acids (n-7) (peroxisomal): 8, 9
- Ether lipid metabolism: 8, 40
- Phosphatidylinositol phosphate metabolism: 8, 9
- Butanoate metabolism: 7, 18
- Riboflavin metabolism: 6, 13
- Thiamine metabolism: 6, 3
- Vitamin A metabolism: 6, 7
- Phenylalanine metabolism: 6, 3
- Cholesterol biosynthesis 2: 4, 3
- Heme synthesis: 4, 2
- Vitamin B12 metabolism: 3, 2
- Heme degradation: 3, 3
- CoA synthesis: 3, 1
- Fatty acid desaturation (odd-chain): 2, 2
- Urea cycle: 2, 1
- Hippurate metabolism: 2, 0
- Lipoic acid metabolism: 1, 1
- Beta oxidation of odd-chain fatty acids (peroxisomal): 1, 0
- Vitamin C metabolism: 1, 0
- Vitamin B2 metabolism: 1, 1
- CoA catabolism: 1, 0

Biomass reaction Protein pool for biomass reaction: 0.0721 glycyl-tRNA(gly) + 0.0801 L-alanyl-tRNA(ala) + 0.0512 L-arginyl-tRNA(arg) + 0.0375 L-asparaginyl-tRNA(asn) + 0.0556 L-aspartyl-tRNA(asp) + 0.0183 L-cysteinyl-tRNA(cys) + 0.0428 L-glutaminyl-tRNA(gln) + 0.0783 L-glutamyl-tRNA(glu) + 0.0228 L-histidyl-tRNA(his) + 0.0442 L-isoleucyl-tRNA(ile) + 0.0911 L-leucyl-tRNA(leu) + 0.0719 L-lysyl-tRNA(lys) + 0.0222 L-methionyl-tRNA(met) + 0.0368 L-phenylalanyl-tRNA(phe) + 0.051 L-prolyl-tRNA(pro) + 0.0661 L-seryl-tRNA(ser) + 0.0535 L-threonyl-tRNA(thr) + 0.0098 L-tryptophanyl-tRNA(trp) + 0.0281 L-tyrosyl-tRNA(tyr) + 0.0667 L-valyl-tRNA(val) => 0.0801 tRNA(ala) + 0.0512 tRNA(arg) + 0.0375 tRNA(asn) + 0.0556 tRNA(asp) + 0.0183 tRNA(cys) + 0.0428 tRNA(gln) + 0.0783 tRNA(glu) + 0.0721 tRNA(gly) + 0.0228 tRNA(his) + 0.0442 tRNA(ile) + 0.0911 tRNA(leu) + 0.0719 tRNA(lys) + 0.0222 tRNA(met) + 0.0368 tRNA(phe) + 0.051 tRNA(pro) + 0.0661 tRNA(ser) + 0.0535 tRNA(thr) + 0.0098 tRNA(trp) + 0.0281 tRNA(tyr) + 0.0667 tRNA(val) + protein pool biomass

Biomass reaction Lipid pool for biomass reaction: 0.1155 cholesterol + 0.0115 cholesterol-ester pool + 0.0205 CL pool + 0.5029 PC-LD pool + 0.1905 PE-LD pool + 0.0692 PI pool + 0.019 PS-LD pool + 0.0613 SM pool + 0.0096 PG-CL pool => lipid pool biomass